SRR9275548.asm1 (Gibbons-Lab/2021_microbiome_course_data): Fructose and mannose metabolism
Organism: an organism or community that the file does not name
9 reactions and 12 genes.
The model file names no subsystems; reactions are grouped by the subsystem or pathway that their identifiers have in BiGG, VMH, KEGG or MetaCyc, so a group may be only a fragment of its pathway.

1. A6PAG
   ATP + D-Galactose → ADP + D-Galactose 6-phosphate + H+  (cytosol)
   Genes: k141_1203_1

2. A6PAG2
   ATP + Beta D-Galactose → ADP + D-Galactose 6-phosphate + H+  (cytosol)
   Genes: k141_1203_1

3. ABFPT2
   ATP + Beta-D-fructose → ADP + D-Fructose 6-phosphate + H+  (cytosol)

4. CD6P
   CTP + D-Fructose 6-phosphate → CDP + D-Fructose 1,6-bisphosphate + H+  (cytosol)
   Genes: k141_449_250

5. ID6P
   D-Fructose 6-phosphate + ITP → D-Fructose 1,6-bisphosphate + H+ + IDP  (cytosol)
   Genes: k141_449_250

6. UTP:D-fructose-6-phosphate 1-phosphotransferase EC:2.7.1.11 (r0191)
   D-Fructose 6-phosphate + UTP → D-Fructose 1,6-bisphosphate + H+ + UDP  (cytosol)
   Genes: k141_449_250
   MetaNetX MNXR105312

7. D Fructose 1 phosphate D glyceraldehyde 3 phosphate lyase (FBA2), EC 4.1.2.13
   D-Fructose 1-phosphate ⇌ Dihydroxyacetone phosphate + D-Glyceraldehyde  (cytosol)
   Genes: k141_119_3 or k141_1423_2 or k141_612_56
   Rhea 30851, 30852; KEGG R02568; MetaNetX MNXR99460

8. Mannose 1 phosphate guanylyltransferase (MAN1PT), EC 2.7.7.13
   GTP + H+ + D-Mannose 1-phosphate → GDP-D-mannose + Diphosphate  (cytosol)
   Genes: k141_100_83 or k141_1123_7 or k141_1477_111 or k141_910_35
   Rhea 15229, 15230; KEGG R00885; MetaNetX MNXR101375

9. D sorbitol dehydrogenase  D fructose producing (SBTD_D2), EC 1.1.1.14, 1.1.1.15
   NAD+ + D-Sorbitol → D-Fructose + H+ + NADH  (cytosol)
   Genes: k141_101_68 or k141_1577_12 or k141_529_61
   Rhea 33031, 33032; KEGG R00875; MetaNetX MNXR104283